model_An gapfilled from CarveMe reactions (pramotec/GSMN_chlamy): Membrane Lipid Metabolism
Organism: an organism or community that the file does not name
22 reactions.
The model file names no subsystems; reactions are grouped by the subsystem or pathway that their identifiers have in BiGG, VMH, KEGG or MetaCyc, so a group may be only a fragment of its pathway.

1. acetyl-CoA carboxylase (biotin-dependent) (ACCOAC), EC 6.4.1.2
   Acetyl-CoA + Carboxybiotin-carboxyl-carrier protein + H+ ⇌ Holo-[carboxylase] + Malonyl-CoA  (chloroplast)

2. malonyl-CoA:[acyl-carrier-protein] S-malonyltransferase (MCOATA), EC 2.3.1.-, 2.3.1.0, 2.3.1.39
   acyl carrier protein + Malonyl-CoA ⇌ CoA + Malonyl-[acyl-carrier protein]  (chloroplast)

3. beta-ketoacyl-ACP synthase (KAS14), EC 2.3.1.-, 2.3.1.179, 2.3.1.180
   Acetyl-ACP + Malonyl-[acyl-carrier protein] → acyl carrier protein + Acetoacetyl-ACP + CO2  (chloroplast)

4. beta-ketoacyl-acyl-carrier-protein synthase III (ACOATA), EC 2.3.1.-, 2.3.1.179, 2.3.1.180
   acyl carrier protein + Acetyl-CoA → Acetyl-ACP + CoA  (chloroplast)

5. (S)-3-Hydroxybutanoyl-CoA hydro-lyase (ECOAH1), EC 4.2.1.150, 4.2.1.17, 4.2.1.55
   Crotonoyl-CoA + H2O ⇌ (S)-3-Hydroxybutanoyl-CoA  (glyoxysome)

6. (S)-3-Hydroxybutanoyl-CoA:NAD oxidoreductase (HACD1), EC 1.1.1.35
   (S)-3-Hydroxybutanoyl-CoA + NAD+ ⇌ Acetoacetyl-CoA + H+ + NADH  (glyoxysome)

7. (S)-Hydroxyhexanoyl-CoA hydro-lyase (ECOAH2), EC 4.2.1.17, 4.2.1.74
   H2O + trans-Hex-2-enoyl-CoA ⇌ (S)-3-Hydroxyhexanoyl-CoA  (glyoxysome)

8. (S)-hydroxyhexanoyl-CoA:NAD oxidoreductase (HACD2), EC 1.1.1.211, 1.1.1.35
   (S)-3-Hydroxyhexanoyl-CoA + NAD+ ⇌ 3-Oxohexanoyl-CoA + H+ + NADH  (glyoxysome)

9. (S)-Hydroxyoctanoyl-CoA hydro-lyase (ECOAH3), EC 4.2.1.17, 4.2.1.74
   H2O + trans-Oct-2-enoyl-CoA ⇌ (S)-3-Hydroxyoctanoyl-CoA  (glyoxysome)

10. (S)-hydroxyoctanoyl-CoA:NAD oxidoreductase (HACD3), EC 1.1.1.211, 1.1.1.35
   (S)-3-Hydroxyoctanoyl-CoA + NAD+ ⇌ 3-Oxooctanoyl-CoA + H+ + NADH  (glyoxysome)

11. (S)-Hydroxydecanoyl-CoA hydro-lyase (ECOAH4), EC 4.2.1.17, 4.2.1.74
   trans-Dec-2-enoyl-CoA + H2O ⇌ (S)-3-Hydroxydecanoyl-CoA  (glyoxysome)

12. (S)-hydroxydecanoyl-CoA:NAD oxidoreductase (HACD4), EC 1.1.1.211, 1.1.1.35
   (S)-3-Hydroxydecanoyl-CoA + NAD+ ⇌ 3-Oxodecanoyl-CoA + H+ + NADH  (glyoxysome)

13. (S)-3-Hydroxydodecanoyl-CoA hydro-lyase (ECOAH5), EC 4.2.1.17, 4.2.1.74
   trans-Dodec-2-enoyl-CoA + H2O ⇌ (S)-3-Hydroxydodecanoyl-CoA  (glyoxysome)

14. (S)-3-hydroxydodecanoyl-CoA:NAD oxidoreductase (HACD5), EC 1.1.1.211, 1.1.1.35
   (S)-3-Hydroxydodecanoyl-CoA + NAD+ ⇌ 3-Oxododecanoyl-CoA + H+ + NADH  (glyoxysome)

15. (S)-3-Hydroxytetradecanoyl-CoA hydro-lyase (ECOAH6), EC 4.2.1.17, 4.2.1.74
   H2O + trans-Tetradec-2-enoyl-CoA ⇌ (S)-3-Hydroxytetradecanoyl-CoA  (glyoxysome)

16. (S)-3-Hydroxytetradecanoyl-CoA:NAD oxidoreductase (HACD6), EC 1.1.1.211, 1.1.1.35
   (S)-3-Hydroxytetradecanoyl-CoA + NAD+ ⇌ 3-Oxotetradecanoyl-CoA + H+ + NADH  (glyoxysome)

17. (S)-3-Hydroxyhexadecanoyl-CoA hydro-lyase (ECOAH7), EC 4.2.1.17, 4.2.1.74
   H2O + trans-Hexadec-2-enoyl-CoA ⇌ (S)-3-Hydroxyhexadecanoyl-CoA  (glyoxysome)

18. (S)-3-Hydroxyhexadecanoyl-CoA:NAD oxidoreductase (HACD7), EC 1.1.1.211, 1.1.1.35
   (S)-3-Hydroxyhexadecanoyl-CoA + NAD+ ⇌ 3-Oxohexadecanoyl-CoA + H+ + NADH  (glyoxysome)

19. 3-hydroxyacyl-CoA dehydratase (18:1(2E)) (ECOAH8), EC 4.2.1.134, 4.2.1.17
   3-Hydroxyoctadecanoyl-CoA → H2O + (2E)-Octadecenoyl-CoA  (cytosol)

20. 3-hydroxyacyl-CoA dehydrogenase (acetoacetyl-CoA) (HACD1i), EC 1.1.1.35
   (S)-3-Hydroxybutanoyl-CoA + NAD+ → Acetoacetyl-CoA + H+ + NADH  (cytosol)

21. Acetyl-CoA C-acetyltransferase (ACACT1r), EC 2.3.1.9
   2 Acetyl-CoA ⇌ Acetoacetyl-CoA + CoA  (cytosol)

22. 3-ketoacyl-CoA thiolase (KAT1), EC 2.3.1.9
   Acetoacetyl-CoA + CoA → 2 Acetyl-CoA  (cytosol)